Fischerella-sp-NIES-3754 (paromita98/RECONSTRUCTION-OF-GENOME-SCALE-METABOLIC-MODEL): L-phenylalanine biosynthesis I
Organism: an organism or community that the file does not name
6 reactions and 2 genes.

1. L-Tryptophan:2-oxoglutarate aminotransferase (rxn00483_c0), EC 2.6.1.1, 2.6.1.57, 2.6.1.27
   2-Oxoglutarate + L-Tryptophan ⇌ L-Glutamate + Indolepyruvate  (cytosol)
   Genes: NZ_AP017305_1_3475754_3476911

2. L-Phenylalanine:2-oxoglutarate aminotransferase (rxn00493_c0), EC 2.6.1.1, 2.6.1.57, 2.6.1.27
   2-Oxoglutarate + L-Phenylalanine ⇌ L-Glutamate + Phenylpyruvate  (cytosol)
   Genes: NZ_AP017305_1_1701530_1700427 or NZ_AP017305_1_3475754_3476911

3. 5-Hydroxy-L-tryptophan:2-oxoglutarate aminotransferase (rxn01947_c0), EC 2.6.1.1, 2.6.1.57, 2.6.1.27
   2-Oxoglutarate + 5-Hydroxy-L-tryptophan ⇌ L-Glutamate + 5-Hydroxyindolepyruvate  (cytosol)
   Genes: NZ_AP017305_1_3475754_3476911

4. L-arogenate hydro-lyase (decarboxylating; L-phenylalanine-forming) (rxn00490_c0), EC 4.2.1.51
   H+ + Pretyrosine → H2O + CO2 + L-Phenylalanine  (cytosol)

5. Chorismate pyruvatemutase (rxn01256_c0), EC 5.4.99.5
   Chorismate → Prephenate  (cytosol)

6. prephenate hydro-lyase (decarboxylating; phenylpyruvate-forming) (rxn01000_c0), EC 4.2.1.51
   H+ + Prephenate → H2O + CO2 + Phenylpyruvate  (cytosol)